One subsystem of AGORA2 Streptococcus agalactiae CCUG 39096 A, a genome-scale metabolic model of Streptococcus agalactiae CCUG 39096 A, version 2.01: 29 reactions and 28 genes.

- chorismate + L-glutamine => 4-amino-4-deoxychorismate + L-glutamate in the cytosol. 4-amino-4-deoxychorismate synthase (EC 2.6.1.85), encoded by 1154816.3.37_22.peg or 1154816.3.806_21.peg.
- 4-amino-4-deoxychorismate => 4-Aminobenzoate + H+ + Pyruvate in the cytosol. 4-aminobenzoate synthase (EC 4.1.3.38), encoded by 1154816.3.37_22.peg.
- 2-Amino-4-hydroxy-6-hydroxymethyl-7,8-dihydropteridine + 4-Aminobenzoate => Dihydropteroate + H2O in the cytosol. dihydropteroate synthase (EC 2.5.1.15), encoded by (SAG0067_RS116775 or folP [WP_000690157.1]) or aroA [WP_000772014.1].
- ATP + Dihydropteroate + L-glutamate => ADP + 7,8-Dihydrofolate + H+ + phosphate in the cytosol. dihydrofolate synthase (EC 6.3.2.12), encoded by 1154816.3.927_11_19.peg.
- 7,8-Dihydrofolate + NADP+ <=> Folate + NADPH in the cytosol. dihydrofolate reductase (EC 1.5.1.3), encoded by QOR44_RS06445 [WP_000166043.1] or WP_000358401.1 or SAG0067_RS113920.
- 7,8-Dihydrofolate + H+ + NADPH <=> NADP+ + 5,6,7,8-Tetrahydrofolate in the cytosol. Dihydrofolate Reductase (EC 1.5.1.3), encoded by 1154816.3.1525_12.peg.
- 5-formyltetrahydrofolate(2-) + L-glutamate <=> H+ + N-Formyl-L-glutamate + 5,6,7,8-Tetrahydrofolate in the cytosol. 5-Formyltetrahydrofolate:L-glutamate N-formiminotransferase, encoded by fmt [WP_000163893.1] or SAG0067_RS120030.
- ATP + L-glutamate + 5,6,7,8-Tetrahydrofolate => ADP + H+ + phosphate + Tetrahydrofolyl-[Glu](2) in the cytosol. TetrahydrofolateL-glutamate gamma-ligase (ADP-forming) (EC 6.3.2.17), encoded by 1154816.3.927_11_19.peg.
- ATP + Formate + 5,6,7,8-Tetrahydrofolate => 10-Formyltetrahydrofolate + ADP + phosphate in the cytosol. Formate-Tetrahydrofolate Ligase (EC 6.3.2.17), encoded by WP_000845309.1 or SAG0067_RS116495.
- 10-Formyltetrahydrofolate + ATP + 4 L-glutamate => 10-formyltetrahydrofolate-[Glu](5) + ADP + 3 H2O + H+ + phosphate in the cytosol. Folylpolyglutamate Synthetase (10Fthf) (EC 6.3.2.17), encoded by SAG0067_RS116785 and (SAG0067_RS116785 or WP_000222120.1).
- H2O + 5,10-Methenyltetrahydrofolate <=> 10-Formyltetrahydrofolate + H+ in the cytosol. Methenyltetrahydrofolate Cyclohydrolase (EC 3.5.4.9), encoded by (WP_000845309.1 or SAG0067_RS116495) or (SAG0067_RS117525 and SAG0067_RS117525).
- 5-Formiminotetrahydrofolate + L-glutamate <=> N-Formimidoyl-L-glutamate + H+ + 5,6,7,8-Tetrahydrofolate in the cytosol. Glutamate formiminotransferase (EC 2.1.2.5) @ Glutamate formyltransferase, encoded by SAG0067_RS120030 or fmt [WP_000163893.1].
- Glycine + NAD+ + 5,6,7,8-Tetrahydrofolate => CO2 + 5,10-Methylenetetrahydrofolate + NADH + Ammonium in the cytosol. Glycine Cleavage System (EC 2.1.2.10), encoded by WP_000685111.1 or SAG0067_RS118195.
- 5-Methyltetrahydrofolate + NADP+ <=> 2 H+ + 5,10-Methylenetetrahydrofolate + NADPH in the cytosol. methylenetetrahydrofolate reductase NADPH2 (EC 1.5.1.20), encoded by SAG0067_RS119620.
- 5,10-Methylenetetrahydrofolate + NADP+ <=> 5,10-Methenyltetrahydrofolate + NADPH in the cytosol. Methylenetetrahydrofolate Dehydrogenase (NADP) (EC 1.5.1.5), encoded by SAG0067_RS117525 and SAG0067_RS117525.
- 5-formyltetrahydrofolate(2-) + H+ <=> H2O + 5,10-Methenyltetrahydrofolate in the cytosol. aminomethyltransferase, encoded by SAG0067_RS118195 or WP_000685111.1.
- N2-Formyl-N1-(5-phospho-D-ribosyl)glycinamide + 2 H+ + 5,6,7,8-Tetrahydrofolate <=> N1-(5-Phospho-D-ribosyl)glycinamide + H2O + 5,10-Methenyltetrahydrofolate in the cytosol. rxn03005, encoded by SAG0067_RS118195 or WP_000685111.1.
- 2-Amino-4-hydroxy-6-hydroxymethyl-7,8-dihydropteridine diphosphate + 4-Aminobenzoate => Dihydropteroate + Diphosphate in the cytosol. dihydropteroate synthase (EC 2.5.1.15), encoded by 1154816.3.929.peg.
- 7,8-dihydroneopterin 3-triphosphate(4-) + 3 H2O => Dihydroneopterin + 2 H+ + 3 phosphate in the cytosol. alkaline phosphatase (Dihydroneopterin) (EC 3.1.3.1), encoded by WP_000721254.1.
- Dihydroneopterin => 2-Amino-4-hydroxy-6-hydroxymethyl-7,8-dihydropteridine + glycolaldehyde in the cytosol. dihydroneopterin aldolase (EC 4.1.2.25), encoded by 1154816.3.930_7.peg.
- 2-Amino-4-hydroxy-6-hydroxymethyl-7,8-dihydropteridine + ATP => 2-Amino-4-hydroxy-6-hydroxymethyl-7,8-dihydropteridine diphosphate + AMP + H+ in the cytosol. 2-amino-4-hydroxy-6-hydroxymethyldihydropteridine diphosphokinase (EC 2.7.6.3), encoded by 1154816.3.931.peg.
- meso-2,6-Diaminoheptanedioate + H2O + NADP+ <=> H+ + L-2-Amino-6-oxopimelate + NADPH + Ammonium in the cytosol. Meso-diaminopimelate D-dehydrogenase (EC 1.4.1.16), encoded by WP_000200435.1.
- 7,8-dihydroneopterin 3-triphosphate(4-) + H2O => Dihydroneopterin monophosphate + H+ + Diphosphate in the cytosol. Dihydroneopterin triphosphate pyrophosphatase (EC 3.6.1.-), no gene assigned.
- Dihydroneopterin monophosphate + H2O => Dihydroneopterin + phosphate in the cytosol. Dihydroneopterin monophosphate dephosphorylase (EC 3.6.1.-), no gene assigned.
- 5-formyltetrahydrofolate(2-) + ATP => ADP + 5,10-Methenyltetrahydrofolate + phosphate in the cytosol. 5-Formethyltetrahydrofolate Cyclo-Ligase (EC 6.3.3.2), encoded by SAG0067_RS115055 or WP_000412413.1.
- GTP + H2O => Formamidopyrimidine nucleoside triphosphate in the cytosol. GTP 7, 8-8, 9-Dihydrolase (EC 3.5.4.16), encoded by SAG0067_RS116780.
- Formamidopyrimidine nucleoside triphosphate + H2O => 2,5-Diaminopyrimidine nucleoside triphosphate + Formate + H+ in the cytosol. Formamidopyrimidine Nucleoside Triphosphate 7, 8-8, 9-Dihydrolase (EC 3.5.4.16), encoded by SAG0067_RS116780.
- 2,5-Diaminopyrimidine nucleoside triphosphate => 2,5-Diamino-6-(5-triphosphoryl-3,4-trihydroxy-2-oxopentyl)- amino-4-oxopyrimidine in the cytosol. GTP 7, 8-8, 9-Dihydrolase (EC 3.5.4.16), encoded by SAG0067_RS116780.
- 7,8-dihydroneopterin 3-triphosphate(4-) + H2O => 2,5-Diamino-6-(5-triphosphoryl-3,4-trihydroxy-2-oxopentyl)- amino-4-oxopyrimidine in the cytosol. 2-Amino-4-Hydroxy-6- (Erythro-1, 2, 3-Trihydroxypropyl) Dihydropteridine Triphosphate 7, 8-8, 9-Dihydrolase (EC 3.5.4.16), encoded by SAG0067_RS116780.

Subsystem: Folate metabolism